Pathway: Biosynthesis of secondary metabolites - Microbacterium sp. 1.5R (part 3 of 3)
KEGG pathway micr01110
Organism: Microbacterium sp. 1.5R (Prokaryotes > Bacteria > Actinomycetota > Microbacterium)
The steps and any description are KEGG's general ones. This genome's genes are matched to them by orthology.

Further reactions:
- sn-Glycerol 3-phosphate <=> Glycerone phosphate. sn-Glycerol 3-phosphate + NAD+ <=> Glycerone phosphate + NADH + H+ (R00842, EC 1.1.1.94). Catalysed by glycerol-3-phosphate dehydrogenase (NAD(P)+): BMW26_07580.
- sn-Glycerol 3-phosphate <=> Glycerone phosphate. sn-Glycerol 3-phosphate + NADP+ <=> Glycerone phosphate + NADPH + H+ (R00844, EC 1.1.1.94). Catalysed by glycerol-3-phosphate dehydrogenase (NAD(P)+): BMW26_07580.
- sn-Glycerol 3-phosphate <=> Glycerone phosphate. sn-Glycerol 3-phosphate + FAD <=> Glycerone phosphate + FADH2 (R00848, EC 1.1.5.3). Catalysed by glycerol-3-phosphate dehydrogenase: BMW26_07715, BMW26_08975.
- D-Ribulose 5-phosphate <=> D-Xylulose 5-phosphate (R01529, EC 5.1.3.1). Catalysed by ribulose-phosphate 3-epimerase: BMW26_08575.
- 2-Polyprenyl-6-methoxy-1,4-benzoquinone <=> 2-Polyprenyl-3-methyl-6-methoxy-1,4-benzoquinone. 2-Polyprenyl-6-methoxy-1,4-benzoquinone + S-Adenosyl-L-methionine <=> 2-Polyprenyl-3-methyl-6-methoxy-1,4-benzoquinone + S-Adenosyl-L-homocysteine (R08774). Catalysed by demethylmenaquinone methyltransferase / 2-methoxy-6-polyprenyl-1,4-benzoquinol methylase: BMW26_13340.
- D-Fructose 6-phosphate <=> D-Fructose 1,6-bisphosphate. ATP + D-Fructose 6-phosphate <=> ADP + D-Fructose 1,6-bisphosphate (R00756, EC 2.7.1.11). Catalysed by ATP-dependent phosphofructokinase / diphosphate-dependent phosphofructokinase: BMW26_06960.
- D-Fructose 1,6-bisphosphate <=> Glycerone phosphate + D-Glyceraldehyde 3-phosphate (R01068, EC 4.1.2.13). Catalysed by fructose-bisphosphate aldolase, class II: BMW26_00630, BMW26_04245, BMW26_05385.
- D-Glyceraldehyde 3-phosphate <=> Glycerone phosphate (R01015, EC 5.3.1.1). Catalysed by triosephosphate isomerase (TIM): BMW26_10345.
- D-Glyceraldehyde 3-phosphate <=> 3-Phospho-D-glyceroyl phosphate. D-Glyceraldehyde 3-phosphate + Orthophosphate + NAD+ <=> 3-Phospho-D-glyceroyl phosphate + NADH + H+ (R01061, EC 1.2.1.12). Catalysed by glyceraldehyde 3-phosphate dehydrogenase (phosphorylating): BMW26_05020, BMW26_10355.
- D-Glyceraldehyde 3-phosphate + D-Fructose 6-phosphate <=> D-Erythrose 4-phosphate + D-Xylulose 5-phosphate. D-Fructose 6-phosphate + D-Glyceraldehyde 3-phosphate <=> D-Erythrose 4-phosphate + D-Xylulose 5-phosphate (R01067, EC 2.2.1.1). Catalysed by transketolase: BMW26_09800.
- D-Glyceraldehyde 3-phosphate + Sedoheptulose 7-phosphate <=> D-Xylulose 5-phosphate + D-Ribose 5-phosphate. Sedoheptulose 7-phosphate + D-Glyceraldehyde 3-phosphate <=> D-Ribose 5-phosphate + D-Xylulose 5-phosphate (R01641, EC 2.2.1.1). Catalysed by transketolase: BMW26_09800.
- D-Ribose 5-phosphate <=> 5-Phospho-alpha-D-ribose 1-diphosphate. ATP + D-Ribose 5-phosphate <=> AMP + 5-Phospho-alpha-D-ribose 1-diphosphate (R01049, EC 2.7.6.1). Catalysed by ribose-phosphate pyrophosphokinase: BMW26_11635.
- D-Ribose 5-phosphate <=> D-Ribulose 5-phosphate (R01056, EC 5.3.1.6). Catalysed by ribose 5-phosphate isomerase B: BMW26_08150.
- D-Glyceraldehyde 3-phosphate + Sedoheptulose 7-phosphate <=> D-Erythrose 4-phosphate + D-Fructose 6-phosphate. Sedoheptulose 7-phosphate + D-Glyceraldehyde 3-phosphate <=> D-Erythrose 4-phosphate + D-Fructose 6-phosphate (R08575, EC 2.2.1.2). Catalysed by transaldolase: BMW26_09805.
- D-Fructose 6-phosphate <=> D-Fructose 1,6-bisphosphate. D-Fructose 1,6-bisphosphate + H2O <=> D-Fructose 6-phosphate + Orthophosphate (R00762, EC 3.1.3.11). Catalysed by fructose-1,6-bisphosphatase II: BMW26_05390.
- D-Fructose 6-phosphate <=> D-Fructose 1,6-bisphosphate. Diphosphate + D-Fructose 6-phosphate <=> Orthophosphate + D-Fructose 1,6-bisphosphate (R00764, EC 2.7.1.90). Catalysed by ATP-dependent phosphofructokinase / diphosphate-dependent phosphofructokinase: BMW26_06960.
- 2-Oxoadipate <=> Glutaryl-CoA. 2-Oxoadipate + CoA + NAD+ <=> Glutaryl-CoA + CO2 + NADH + H+ (R01933, EC 1.2.1.-). Catalysed by dihydrolipoyl dehydrogenase: BMW26_09080, BMW26_10770.
- Glutaryl-CoA <=> Crotonoyl-CoA. Glutaryl-CoA + Electron-transferring flavoprotein <=> Crotonoyl-CoA + Reduced electron-transferring flavoprotein + CO2 (R02488, EC 1.3.8.6). Catalysed by glutaryl-CoA dehydrogenase: BMW26_04345, BMW26_04485.
- Deacetylcephalosporin C <=> Cephalosporin C. Cephalosporin C + H2O <=> Deacetylcephalosporin C + Acetate (R03062, EC 3.1.1.41). Catalysed by cephalosporin-C deacetylase: BMW26_06500.
- Indole <=> L-Tryptophan. L-Serine + Indole <=> L-Tryptophan + H2O (R00674, EC 4.2.1.20). Catalysed by tryptophan synthase alpha chain: BMW26_08530; tryptophan synthase beta chain: BMW26_08535.
- L-Arginine <=> Urea + L-Ornithine. L-Arginine + H2O <=> L-Ornithine + Urea (R00551, EC 3.5.3.1). Catalysed by arginase: BMW26_06425.
- Agmatine <=> N-Carbamoylputrescine. Agmatine + H2O <=> N-Carbamoylputrescine + Ammonia (R01416, EC 3.5.3.12). Catalysed by agmatine deiminase: BMW26_13725.
- Propanoyl-CoA <=> (S)-Methylmalonyl-CoA. ATP + Propanoyl-CoA + HCO3- <=> ADP + Orthophosphate + (S)-Methylmalonyl-CoA (R01859, EC 6.4.1.3). Catalysed by acetyl-CoA/propionyl-CoA/long-chain acyl-CoA carboxylase, biotin carboxylase, biotin carboxyl carrier protein: BMW26_02035, BMW26_11420; propionyl-CoA/long-chain acyl-CoA carboxylase carboxyl transferase subunit: BMW26_11380.
- Prephenate <=> 3-(4-Hydroxyphenyl)pyruvate. Prephenate + NAD+ <=> 3-(4-Hydroxyphenyl)pyruvate + CO2 + NADH + H+ (R01728, EC 1.3.1.12). Catalysed by prephenate dehydrogenase: BMW26_10910.
- Isocitrate <=> Oxalosuccinate. Isocitrate + NADP+ <=> Oxalosuccinate + NADPH + H+ (R01899, EC 1.1.1.42). Catalysed by isocitrate dehydrogenase: BMW26_04560.
- Oxalosuccinate <=> 2-Oxoglutarate. Oxalosuccinate <=> 2-Oxoglutarate + CO2 (R00268, EC 1.1.1.42). Catalysed by isocitrate dehydrogenase: BMW26_04560.
- (S)-Malate <=> Oxaloacetate. (S)-Malate + Quinone <=> Oxaloacetate + Hydroquinone (R00361, EC 1.1.5.4). Catalysed by malate dehydrogenase (quinone): BMW26_12605.
- (S)-Malate <=> Fumarate. (S)-Malate <=> Fumarate + H2O (R01082, EC 4.2.1.2). Catalysed by fumarate hydratase, class II: aspA (BMW26_05345).
- D-Glucose 1-phosphate <=> alpha-D-Glucose 6-phosphate (R00959, EC 5.4.2.2). Catalysed by phosphoglucomutase: BMW26_14775.
- alpha-D-Glucose 6-phosphate <=> beta-D-Glucose 6-phosphate (R02739, EC 5.3.1.9). Catalysed by glucose-6-phosphate isomerase: BMW26_09810, BMW26_12040; glucose-6-phosphate isomerase, archaeal: BMW26_15560.
- beta-D-Glucose 6-phosphate <=> D-Glucono-1,5-lactone 6-phosphate. beta-D-Glucose 6-phosphate + NADP+ <=> D-Glucono-1,5-lactone 6-phosphate + NADPH + H+ (R02736, EC 1.1.1.363, 1.1.1.49). Catalysed by glucose-6-phosphate 1-dehydrogenase: BMW26_09815, BMW26_12770.
- D-Glucono-1,5-lactone 6-phosphate <=> 6-Phospho-D-gluconate. D-Glucono-1,5-lactone 6-phosphate + H2O <=> 6-Phospho-D-gluconate (R02035, EC 3.1.1.31). Catalysed by 6-phosphogluconolactonase: BMW26_09825.
- 6-Phospho-D-gluconate <=> D-Ribulose 5-phosphate. 6-Phospho-D-gluconate + NADP+ <=> D-Ribulose 5-phosphate + CO2 + NADPH + H+ (R01528, EC 1.1.1.44). Catalysed by 6-phosphogluconate dehydrogenase: BMW26_00915, BMW26_11590.
- 6-Phospho-D-gluconate <=> D-Ribulose 5-phosphate. 6-Phospho-D-gluconate + NAD+ <=> D-Ribulose 5-phosphate + CO2 + NADH + H+ (R10221, EC 1.1.1.343). Catalysed by 6-phosphogluconate dehydrogenase: BMW26_00915, BMW26_11590.
- beta-D-Glucose 6-phosphate <=> D-Glucono-1,5-lactone 6-phosphate. beta-D-Glucose 6-phosphate + NAD+ <=> D-Glucono-1,5-lactone 6-phosphate + NADH + H+ (R10907, EC 1.1.1.363). Catalysed by glucose-6-phosphate 1-dehydrogenase: BMW26_09815, BMW26_12770.
- alpha-D-Glucose 6-phosphate <=> beta-D-Fructose 6-phosphate (R02740, EC 5.3.1.9). Catalysed by glucose-6-phosphate isomerase: BMW26_09810, BMW26_12040; glucose-6-phosphate isomerase, archaeal: BMW26_15560.
- alpha-D-Glucose 6-phosphate <=> D-Fructose 6-phosphate (R13199, EC 5.3.1.9). Catalysed by glucose-6-phosphate isomerase: BMW26_09810, BMW26_12040; glucose-6-phosphate isomerase, archaeal: BMW26_15560.
- D-Glucose 1-phosphate <=> D-Glucose 6-phosphate (R08639, EC 5.4.2.2). Catalysed by phosphoglucomutase: BMW26_14775.
- D-Glucose 6-phosphate <=> D-Glucose. ATP + D-Glucose <=> ADP + D-Glucose 6-phosphate (R00299, EC 2.7.1.2). Catalysed by glucokinase: BMW26_15990; glucokinase: BMW26_00620, BMW26_04590, BMW26_16405.
- D-Gluconic acid <=> 6-Phospho-D-gluconate. ATP + D-Gluconic acid <=> ADP + 6-Phospho-D-gluconate (R01737, EC 2.7.1.12). Catalysed by gluconokinase: BMW26_03905, BMW26_14080.
- D-Glucose 6-phosphate <=> D-Fructose 6-phosphate (R00771, EC 5.3.1.9). Catalysed by glucose-6-phosphate isomerase: BMW26_09810, BMW26_12040; glucose-6-phosphate isomerase, archaeal: BMW26_15560.
- 1D-myo-Inositol 3-phosphate <=> myo-Inositol. 1D-myo-Inositol 3-phosphate + H2O <=> myo-Inositol + Orthophosphate (R01187, EC 3.1.3.25). Catalysed by myo-inositol-1(or 4)-monophosphatase: BMW26_03940.
- Starch <=> D-Glucose 1-phosphate. Starch + Orthophosphate <=> Amylose + D-Glucose 1-phosphate (R02111, EC 2.4.1.1). Catalysed by glycogen phosphorylase: BMW26_02155.
- L-Homoserine <=> O-Succinyl-L-homoserine. Succinyl-CoA + L-Homoserine <=> CoA + O-Succinyl-L-homoserine (R01777, EC 2.3.1.46). Catalysed by homoserine O-acetyltransferase/O-succinyltransferase: BMW26_06335.
- O-Succinyl-L-homoserine <=> Succinate + L-Cystathionine. O-Succinyl-L-homoserine + L-Cysteine <=> L-Cystathionine + Succinate (R03260, EC 2.5.1.48). Catalysed by cystathionine gamma-synthase: BMW26_12725.
- Succinate <=> Succinyl-CoA. ATP + Succinate + CoA <=> ADP + Orthophosphate + Succinyl-CoA (R00405, EC 6.2.1.5). Catalysed by succinyl-CoA synthetase alpha subunit: BMW26_04390; succinyl-CoA synthetase beta subunit: BMW26_04385.
- Succinate <=> Fumarate. Quinone + Succinate <=> Hydroquinone + Fumarate (R02164, EC 1.3.5.1). Catalysed by succinate dehydrogenase flavoprotein subunit: BMW26_03160, BMW26_11550; succinate dehydrogenase iron-sulfur subunit: BMW26_11555; succinate dehydrogenase cytochrome b subunit: BMW26_11540; succinate dehydrogenase membrane anchor subunit: BMW26_11545.
- L-Threonine <=> Glycine. L-Threonine <=> Glycine + Acetaldehyde (R00751, EC 4.1.2.48). Catalysed by threonine aldolase: BMW26_13515.
- L-Threonine <=> 2-Oxobutanoate. L-Threonine <=> 2-Oxobutanoate + Ammonia (R00996, EC 4.3.1.19). Catalysed by threonine dehydratase: BMW26_05300.
- beta-Citronellol <=> (R)-(+)-Citronellal. beta-Citronellol + NAD+ <=> (R)-(+)-Citronellal + NADH + H+ (R10125, EC 1.1.1.-). Catalysed by citronellol/citronellal dehydrogenase: BMW26_15745.
- Penicillin <=> 6-Aminopenicillanate. Penicillin + H2O <=> Carboxylate + 6-Aminopenicillanate (R02170, EC 3.5.1.11). Catalysed by penicillin G amidase: BMW26_00430.
- Penicillin <=> Penicilloic acid. Penicillin + H2O <=> Penicilloic acid (R06363, EC 3.5.2.6). Catalysed by beta-lactamase class A: BMW26_15920.
- Fe-coproporphyrin III <=> Coproporphyrin III. Fe-coproporphyrin III + 2 H+ <=> Coproporphyrin III + Fe2+ (R11329, EC 4.99.1.9). Catalysed by protoporphyrin/coproporphyrin ferrochelatase: BMW26_08145.
- Aminofructose 6-phosphate <=> Iminoerythrose 4-phosphate. Aminofructose 6-phosphate + D-Ribose 5-phosphate <=> Iminoerythrose 4-phosphate + Sedoheptulose 7-phosphate (R06590, EC 2.2.1.1). Catalysed by transketolase: BMW26_09800.
- Cadaverine <=> 5-Aminopentanal. Cadaverine + H2O + Oxygen <=> 5-Aminopentanal + Ammonia + Hydrogen peroxide (R06740, EC 1.4.3.21). Catalysed by primary-amine oxidase: BMW26_04995.
- AMP <=> ADP. ATP + AMP <=> 2 ADP (R00127, EC 2.7.4.3). Catalysed by adenylate kinase: BMW26_13025.
- IMP <=> 1-(5'-Phosphoribosyl)-5-formamido-4-imidazolecarboxamide. IMP + H2O <=> 1-(5'-Phosphoribosyl)-5-formamido-4-imidazolecarboxamide (R01127, EC 3.5.4.10). Catalysed by phosphoribosylaminoimidazolecarboxamide formyltransferase / IMP cyclohydrolase: BMW26_04410.
- IMP <=> Xanthosine 5'-phosphate. IMP + NAD+ + H2O <=> Xanthosine 5'-phosphate + NADH + H+ (R01130, EC 1.1.1.205). Catalysed by IMP dehydrogenase: BMW26_04150, BMW26_04200.
- Xanthosine 5'-phosphate <=> Xanthine. Xanthosine 5'-phosphate + Diphosphate <=> Xanthine + 5-Phospho-alpha-D-ribose 1-diphosphate (R02142, EC 2.4.2.8). Catalysed by hypoxanthine phosphoribosyltransferase: BMW26_02750.
- Xanthosine 5'-phosphate <=> Xanthosine. Xanthosine 5'-phosphate + H2O <=> Xanthosine + Orthophosphate (R02719, EC 3.1.3.5). Catalysed by 5'-nucleotidase: BMW26_04210; 5'-nucleotidase: BMW26_15970.
- Xanthosine <=> Xanthine. Xanthosine + Orthophosphate <=> Xanthine + alpha-D-Ribose 1-phosphate (R02297, EC 2.4.2.1). Catalysed by purine-nucleoside phosphorylase: BMW26_11430; purine-nucleoside phosphorylase: BMW26_01525.
- (S)-Lactate <=> Pyruvate. (S)-Lactate + NAD+ <=> Pyruvate + NADH + H+ (R00703, EC 1.1.1.27). Catalysed by L-lactate dehydrogenase: BMW26_04270.
- Ethanol <=> Acetaldehyde. Ethanol + NADP+ <=> Acetaldehyde + NADPH + H+ (R00746, EC 1.1.1.2). Catalysed by alcohol dehydrogenase (NADP+): BMW26_02335.
- Ethanol <=> Acetaldehyde. Ethanol + NAD+ <=> Acetaldehyde + NADH + H+ (R00754, EC 1.1.1.1). Catalysed by alcohol dehydrogenase, propanol-preferring: BMW26_01330.
- 5-Phosphoribosylamine <=> 5-Phospho-alpha-D-ribose 1-diphosphate. 5-Phosphoribosylamine + Diphosphate + L-Glutamate <=> L-Glutamine + 5-Phospho-alpha-D-ribose 1-diphosphate + H2O (R01072, EC 2.4.2.14). Catalysed by amidophosphoribosyltransferase: BMW26_02120.
- L-Leucine <=> 4-Methyl-2-oxopentanoate. L-Leucine + 2-Oxoglutarate <=> 4-Methyl-2-oxopentanoate + L-Glutamate (R01090, EC 2.6.1.42). Catalysed by branched-chain amino acid aminotransferase: BMW26_07400.
- Butanoyl-CoA <=> Crotonoyl-CoA. Butanoyl-CoA + FAD <=> FADH2 + Crotonoyl-CoA (R01175, EC 1.3.3.6, 1.3.8.7). Catalysed by acyl-CoA oxidase: BMW26_02330; acyl-CoA dehydrogenase: BMW26_02250.
- alpha-D-Glucose <=> beta-D-Glucose (R01602, EC 5.1.3.3). Catalysed by aldose 1-epimerase: BMW26_02225, BMW26_15375.
- beta-D-Glucose <=> beta-D-Glucose 6-phosphate. ATP + beta-D-Glucose <=> ADP + beta-D-Glucose 6-phosphate (R01600, EC 2.7.1.2). Catalysed by glucokinase: BMW26_15990; glucokinase: BMW26_00620, BMW26_04590, BMW26_16405.
- beta-D-Glucose <=> beta-D-Glucose 6-phosphate. Polyphosphate + beta-D-Glucose <=> Polyphosphate + beta-D-Glucose 6-phosphate (R02187, EC 2.7.1.63). Catalysed by polyphosphate glucokinase: BMW26_09155.
- Apo-[acyl-carrier protein] <=> Acyl-carrier protein. CoA + Apo-[acyl-carrier protein] <=> Adenosine 3',5'-bisphosphate + Acyl-carrier protein (R01625, EC 2.7.8.7). Catalysed by holo-[acyl-carrier protein] synthase: BMW26_04065.
- alpha-D-Glucose <=> alpha-D-Glucose 6-phosphate. ATP + alpha-D-Glucose <=> ADP + alpha-D-Glucose 6-phosphate (R01786, EC 2.7.1.2). Catalysed by glucokinase: BMW26_15990; glucokinase: BMW26_00620, BMW26_04590, BMW26_16405.
- alpha-D-Glucose <=> alpha-D-Glucose 6-phosphate. Polyphosphate + alpha-D-Glucose <=> Polyphosphate + alpha-D-Glucose 6-phosphate (R02189, EC 2.7.1.63). Catalysed by polyphosphate glucokinase: BMW26_09155.
- N-Acetylornithine <=> N-Acetyl-L-glutamate 5-semialdehyde. N-Acetylornithine + 2-Oxoglutarate <=> N-Acetyl-L-glutamate 5-semialdehyde + L-Glutamate (R02283, EC 2.6.1.11). Catalysed by acetylornithine/N-succinyldiaminopimelate aminotransferase: BMW26_11035.
- Bilirubin beta-diglucuronide <=> D-Urobilinogen. Bilirubin beta-diglucuronide + 2 H2O + 3 Reduced acceptor <=> D-Urobilinogen + 2 D-Glucuronate + 3 Acceptor (R04979, EC 3.2.1.31). Catalysed by beta-glucuronidase: BMW26_14090.
- Prunasin <=> Mandelonitrile. Prunasin + H2O <=> Mandelonitrile + D-Glucose (R02558, EC 3.2.1.21). Catalysed by beta-glucosidase: BMW26_01850, BMW26_02310, BMW26_02855, BMW26_03245; beta-glucosidase: BMW26_01990, BMW26_04525, BMW26_11765, BMW26_14105.
- Prunasin <=> Amygdalin. Prunasin + D-Glucose <=> Amygdalin + H2O (R02985, EC 3.2.1.21). Catalysed by beta-glucosidase: BMW26_01850, BMW26_02310, BMW26_02855, BMW26_03245; beta-glucosidase: BMW26_01990, BMW26_04525, BMW26_11765, BMW26_14105.
- (S)-3-Hydroxybutanoyl-CoA <=> Crotonoyl-CoA. (S)-3-Hydroxybutanoyl-CoA <=> Crotonoyl-CoA + H2O (R03026, EC 4.2.1.150, 4.2.1.17). Catalysed by enoyl-CoA hydratase: BMW26_15320; short-chain-enoyl-CoA hydratase: BMW26_04815.
- (S)-2-Methylbutanoyl-CoA <=> 2-Methylbut-2-enoyl-CoA. (S)-2-Methylbutanoyl-CoA + Acceptor <=> 2-Methylbut-2-enoyl-CoA + Reduced acceptor (R03172, EC 1.3.8.5, 1.3.8.7). Catalysed by acyl-CoA dehydrogenase: BMW26_02250; short-chain 2-methylacyl-CoA dehydrogenase: BMW26_08255.
- Links (S)-2-Methylbutanoyl-CoA and CoA. (S)-2-Methylbutanoyl-CoA + Enzyme N6-(dihydrolipoyl)lysine <=> CoA + [Dihydrolipoyllysine-residue (2-methylpropanoyl)transferase] S-(2-methylbutanoyl)dihydrolipoyllysine (R03174, EC 2.3.1.168). Catalysed by 2-oxoisovalerate dehydrogenase E2 component (dihydrolipoyl transacylase): BMW26_04870, BMW26_08235, BMW26_16780.
- 5-Phosphoribosylamine <=> 5'-Phosphoribosylglycinamide. ATP + 5-Phosphoribosylamine + Glycine <=> ADP + Orthophosphate + 5'-Phosphoribosylglycinamide (R04144, EC 6.3.4.13). Catalysed by phosphoribosylamine---glycine ligase: BMW26_02090.
- 5'-Phosphoribosylglycinamide <=> 5'-Phosphoribosyl-N-formylglycinamide. 10-Formyltetrahydrofolate + 5'-Phosphoribosylglycinamide <=> Tetrahydrofolate + 5'-Phosphoribosyl-N-formylglycinamide (R04325, EC 2.1.2.2). Catalysed by phosphoribosylglycinamide formyltransferase 1: BMW26_04405.
- 5'-Phosphoribosyl-N-formylglycinamide <=> 2-(Formamido)-N1-(5'-phosphoribosyl)acetamidine. ATP + 5'-Phosphoribosyl-N-formylglycinamide + L-Glutamine + H2O <=> ADP + Orthophosphate + 2-(Formamido)-N1-(5'-phosphoribosyl)acetamidine + L-Glutamate (R04463, EC 6.3.5.3). Catalysed by phosphoribosylformylglycinamidine synthase subunit PurS: BMW26_01965; phosphoribosylformylglycinamidine synthase subunit PurQ / glutaminase: BMW26_01960; phosphoribosylformylglycinamidine synthase subunit PurL: BMW26_00845.
- 2-(Formamido)-N1-(5'-phosphoribosyl)acetamidine <=> Aminoimidazole ribotide. ATP + 2-(Formamido)-N1-(5'-phosphoribosyl)acetamidine <=> ADP + Orthophosphate + Aminoimidazole ribotide (R04208, EC 6.3.3.1). Catalysed by phosphoribosylformylglycinamidine cyclo-ligase: BMW26_02115.
- Aminoimidazole ribotide <=> 5-Carboxyamino-1-(5-phospho-D-ribosyl)imidazole. ATP + Aminoimidazole ribotide + HCO3- <=> ADP + Orthophosphate + 5-Carboxyamino-1-(5-phospho-D-ribosyl)imidazole (R07404, EC 6.3.4.18). Catalysed by 5-(carboxyamino)imidazole ribonucleotide synthase: BMW26_05900.
- 5-Carboxyamino-1-(5-phospho-D-ribosyl)imidazole <=> 1-(5-Phospho-D-ribosyl)-5-amino-4-imidazolecarboxylate (R07405, EC 5.4.99.18). Catalysed by 5-(carboxyamino)imidazole ribonucleotide mutase: BMW26_05905.
- 1-(5-Phospho-D-ribosyl)-5-amino-4-imidazolecarboxylate <=> 1-(5'-Phosphoribosyl)-5-amino-4-(N-succinocarboxamide)-imidazole. ATP + 1-(5-Phospho-D-ribosyl)-5-amino-4-imidazolecarboxylate + L-Aspartate <=> ADP + Orthophosphate + 1-(5'-Phosphoribosyl)-5-amino-4-(N-succinocarboxamide)-imidazole (R04591, EC 6.3.2.6). Catalysed by phosphoribosylaminoimidazole-succinocarboxamide synthase: BMW26_02045.
- 1-(5'-Phosphoribosyl)-5-amino-4-(N-succinocarboxamide)-imidazole <=> 1-(5'-Phosphoribosyl)-5-amino-4-imidazolecarboxamide. 1-(5'-Phosphoribosyl)-5-amino-4-(N-succinocarboxamide)-imidazole <=> Fumarate + 1-(5'-Phosphoribosyl)-5-amino-4-imidazolecarboxamide (R04559, EC 4.3.2.2). Catalysed by adenylosuccinate lyase: BMW26_16820.
- 1-(5'-Phosphoribosyl)-5-amino-4-imidazolecarboxamide <=> 1-(5'-Phosphoribosyl)-5-formamido-4-imidazolecarboxamide. 10-Formyltetrahydrofolate + 1-(5'-Phosphoribosyl)-5-amino-4-imidazolecarboxamide <=> Tetrahydrofolate + 1-(5'-Phosphoribosyl)-5-formamido-4-imidazolecarboxamide (R04560, EC 2.1.2.3). Catalysed by phosphoribosylaminoimidazolecarboxamide formyltransferase / IMP cyclohydrolase: BMW26_04410.
- (2S,3S)-3-Hydroxy-2-methylbutanoyl-CoA <=> 2-Methylbut-2-enoyl-CoA. (2S,3S)-3-Hydroxy-2-methylbutanoyl-CoA <=> 2-Methylbut-2-enoyl-CoA + H2O (R04204, EC 4.2.1.17). Catalysed by enoyl-CoA hydratase: BMW26_15320.
- 2-Octaprenyl-6-methoxy-1,4-benzoquinone <=> 2-Octaprenyl-3-methyl-6-methoxy-1,4-benzoquinone. 2-Octaprenyl-6-methoxy-1,4-benzoquinone + S-Adenosyl-L-methionine <=> 2-Octaprenyl-3-methyl-6-methoxy-1,4-benzoquinone + S-Adenosyl-L-homocysteine (R04990). Catalysed by demethylmenaquinone methyltransferase / 2-methoxy-6-polyprenyl-1,4-benzoquinol methylase: BMW26_13340.
- Very-long-chain acyl-CoA <=> Very-long-chain alpha-carboxyacyl-CoA. ATP + Very-long-chain acyl-CoA + HCO3- <=> ADP + Orthophosphate + Very-long-chain alpha-carboxyacyl-CoA (R13256, EC 6.4.1.-). Catalysed by acetyl-CoA/propionyl-CoA/long-chain acyl-CoA carboxylase, biotin carboxylase, biotin carboxyl carrier protein: BMW26_02035, BMW26_11420; propionyl-CoA/long-chain acyl-CoA carboxylase carboxyl transferase subunit: BMW26_11380.
- UDP-glucose <=> D-Glucose 1-phosphate. UTP + D-Glucose 1-phosphate <=> Diphosphate + UDP-glucose (R00289, EC 2.7.7.9). Catalysed by UTP--glucose-1-phosphate uridylyltransferase: BMW26_12065.
- D-Fructose <=> D-Fructose 6-phosphate. ATP + D-Fructose <=> ADP + D-Fructose 6-phosphate (R00760, EC 2.7.1.4). Catalysed by fructokinase: BMW26_01305, BMW26_03845.
- Sucrose <=> D-Fructose. Sucrose + H2O <=> D-Fructose + D-Glucose (R00801, EC 3.2.1.20). Catalysed by alpha-glucosidase: BMW26_01940, BMW26_16745.
- UDP-glucose <=> alpha,alpha'-Trehalose 6-phosphate. UDP-glucose + alpha-D-Glucose 6-phosphate <=> UDP + alpha,alpha'-Trehalose 6-phosphate (R02737, EC 2.4.1.15). Catalysed by trehalose 6-phosphate synthase: BMW26_07335.
- alpha,alpha'-Trehalose 6-phosphate <=> alpha,alpha-Trehalose. alpha,alpha'-Trehalose 6-phosphate + H2O <=> alpha,alpha-Trehalose + Orthophosphate (R02778, EC 3.1.3.12). Catalysed by trehalose 6-phosphate phosphatase: BMW26_07340.
- (S)-3-Methyl-2-oxopentanoic acid + Enzyme N6-(lipoyl)lysine <=> [Dihydrolipoyllysine-residue (2-methylpropanoyl)transferase] S-(2-methylbutanoyl)dihydrolipoyllysine + CO2 (R04225, EC 1.2.4.4). Catalysed by 2-oxoisovalerate dehydrogenase E1 component subunit alpha: BMW26_04880, BMW26_08225, BMW26_16790; 2-oxoisovalerate dehydrogenase E1 component subunit beta: BMW26_04875, BMW26_08230, BMW26_16785.
- Prephytoene diphosphate <=> all-trans-Phytoene + Diphosphate (R07270, EC 2.5.1.32). Catalysed by 15-cis-phytoene synthase: BMW26_12140.
- Enzyme N6-(dihydrolipoyl)lysine + NAD+ <=> Enzyme N6-(lipoyl)lysine + NADH + H+ (R07618, EC 1.8.1.4). Catalysed by dihydrolipoyl dehydrogenase: BMW26_09080, BMW26_10770.

Other genes on the map:
- BMW26_04420: hypothetical protein [K19200]

Modules complete in this genome:
- Valine/isoleucine biosynthesis, pyruvate => valine / 2-oxobutanoate => isoleucine (M00019)
- Cysteine biosynthesis, serine => cysteine (M00021)
- Shikimate pathway, phosphoenolpyruvate + erythrose-4P => chorismate (M00022)
- Riboflavin biosynthesis, plants and bacteria, GTP => riboflavin/FMN/FAD (M00125)
- C10-C20 isoprenoid biosynthesis, bacteria (M00364)
- C10-C20 isoprenoid biosynthesis, archaea (M00365)
- Histidine biosynthesis, PRPP => histidine (M00026)
- Glyoxylate cycle (M00012)
- Threonine biosynthesis, aspartate => homoserine => threonine (M00018)
- C5 isoprenoid biosynthesis, non-mevalonate pathway (M00096)
- Leucine biosynthesis, 2-oxoisovalerate => 2-oxoisocaproate (M00432)
- dTDP-L-Rha biosynthesis, Glc-1P => dTDP-L-Rha (M00793)
- Ornithine-ammonia cycle (M00978)

Related pathways:
- Glycolysis / Gluconeogenesis; Citrate cycle (TCA cycle); Pentose phosphate pathway; Ascorbate and aldarate metabolism; Mycolic acid biosynthesis; Ubiquinone and other terpenoid-quinone biosynthesis; Arginine biosynthesis; Purine metabolism; Alanine, aspartate and glutamate metabolism; Glycine, serine and threonine metabolism; Monobactam biosynthesis; Cysteine and methionine metabolism; Valine, leucine and isoleucine degradation; Valine, leucine and isoleucine biosynthesis; Lysine biosynthesis; Penicillin and cephalosporin biosynthesis; Carbapenem biosynthesis; Histidine metabolism; Tryptophan metabolism; Phenylalanine, tyrosine and tryptophan biosynthesis; Novobiocin biosynthesis; Phenazine biosynthesis; Cyanoamino acid metabolism; Starch and sucrose metabolism; Streptomycin biosynthesis; Polyketide sugar unit biosynthesis; Acarbose and validamycin biosynthesis; Glycerophospholipid metabolism; alpha-Linolenic acid metabolism; Glyoxylate and dicarboxylate metabolism; Butanoate metabolism; Riboflavin metabolism; Pantothenate and CoA biosynthesis; Porphyrin metabolism; Terpenoid backbone biosynthesis; Carotenoid biosynthesis; Biosynthesis of various plant secondary metabolites
